One subsystem of m9-EX_glc__D_e:10.0-EX_ade_e:8.33Context_Model (extrevaro/e-merlin), a genome-scale metabolic model of Escherichia coli str. K-12 substr. MG1655: 66 reactions and 14 genes.
The model file names no subsystems; reactions are grouped by the subsystem or pathway that their identifiers have in BiGG, VMH, KEGG or MetaCyc, so a group may be only a fragment of its pathway.

1. Acyl-(acyl carrier protein):phosphate acyltransferase (C12:0)
   Dodecanoyl-ACP (n-C12:0ACP) + H+ + Phosphate → Acyl carrier protein + Dodecanoly-phosphate (n-C12:0)  (cytosol)
   Genes: plsX [b1090] and acpP [b1094]

2. Acyl-(acyl carrier protein):phosphate acyltransferase (C14:0)
   H+ + Myristoyl-ACP (n-C14:0ACP) + Phosphate → Acyl carrier protein + Tetradecanoyl-phosphate (n-C14:0)  (cytosol)
   Genes: plsX [b1090] and acpP [b1094]

3. Acyl-(acyl carrier protein):phosphate acyltransferase (C14:1)
   H+ + Phosphate + Cis-tetradec-7-enoyl-[acyl-carrier protein] (n-C14:1) → Acyl carrier protein + Tetradecanoyl-phosphate (n-C14:1)  (cytosol)
   Genes: plsX [b1090] and acpP [b1094]

4. Acyl-(acyl carrier protein):phosphate acyltransferase (C16:0)
   H+ + Palmitoyl-ACP (n-C16:0ACP) + Phosphate → Acyl carrier protein + Hexadecanoyl-phosphate (n-C16:0)  (cytosol)
   Genes: plsX [b1090] and acpP [b1094]

5. Acyl-(acyl carrier protein):phosphate acyltransferase (C16:1)
   H+ + Cis-hexadec-9-enoyl-[acyl-carrier protein] (n-C16:1) + Phosphate → Acyl carrier protein + Hexadecanoyl-phosphate (n-C16:1)  (cytosol)
   Genes: plsX [b1090] and acpP [b1094]

6. Acyl-(acyl carrier protein):phosphate acyltransferase (C18:0)
   H+ + Phosphate + Octadecanoyl-ACP (n-C18:0ACP) → Acyl carrier protein + Octadecanoyl-phosphate (n-C18:0)  (cytosol)
   Genes: plsX [b1090] and acpP [b1094]

7. Acyl-(acyl carrier protein):phosphate acyltransferase (C18:1)
   Cis-octadec-11-enoyl-[acyl-carrier protein] (n-C18:1) + H+ + Phosphate → Acyl carrier protein + Octadecanoyl-phosphate (n-C18:1)  (cytosol)
   Genes: plsX [b1090] and acpP [b1094]

8. 1-tetradecanoyl-sn-glycerol 3-phosphate O-acyltransferase (n-C12:0), EC 2.3.1.51
   1-dodecanoyl-sn-glycerol 3-phosphate + Dodecanoyl-ACP (n-C12:0ACP) → Acyl carrier protein + 1,2-didodecanoyl-sn-glycerol 3-phosphate  (cytosol)
   Genes: plsC [b3018]

9. CDP-diacylglycerol synthetase (n-C12:0), EC 2.7.7.41
   CTP C9H12N3O14P3 + H+ + 1,2-didodecanoyl-sn-glycerol 3-phosphate → CDP-1,2-didodecanoylglycerol + Diphosphate  (cytosol)
   Genes: cdsA [b0175]

10. CDP-Diacylglycerol pyrophostatase (n-C12:0), EC 3.6.1.26
   CDP-1,2-didodecanoylglycerol + H2O → CMP C9H12N3O8P + 2 H+ + 1,2-didodecanoyl-sn-glycerol 3-phosphate  (cytosol)
   Genes: cdh [b3918]

11. 1-tetradecanoyl-sn-glycerol 3-phosphate O-acyltransferase (n-C14:0), EC 2.3.1.51
   1-tetradecanoyl-sn-glycerol 3-phosphate + Myristoyl-ACP (n-C14:0ACP) → Acyl carrier protein + 1,2-ditetradecanoyl-sn-glycerol 3-phosphate  (cytosol)
   Genes: plsC [b3018]

12. CDP-diacylglycerol synthetase (n-C14:0), EC 2.7.7.41
   CTP C9H12N3O14P3 + H+ + 1,2-ditetradecanoyl-sn-glycerol 3-phosphate → CDP-1,2-ditetradecanoylglycerol + Diphosphate  (cytosol)
   Genes: cdsA [b0175]

13. CDP-Diacylglycerol pyrophostatase (n-C14:0), EC 3.6.1.26
   CDP-1,2-ditetradecanoylglycerol + H2O → CMP C9H12N3O8P + 2 H+ + 1,2-ditetradecanoyl-sn-glycerol 3-phosphate  (cytosol)
   Genes: cdh [b3918]

14. 1-tetradec-7-enoyl-sn-glycerol 3-phosphate O-acyltransferase (n-C14:1), EC 2.3.1.51
   1-tetradec-7-enoyl-sn-glycerol 3-phosphate + Cis-tetradec-7-enoyl-[acyl-carrier protein] (n-C14:1) → Acyl carrier protein + 1,2-ditetradec-7-enoyl-sn-glycerol 3-phosphate  (cytosol)
   Genes: plsC [b3018]

15. CDP-diacylglycerol synthetase (n-C14:1), EC 2.7.7.41
   CTP C9H12N3O14P3 + H+ + 1,2-ditetradec-7-enoyl-sn-glycerol 3-phosphate → CDP-1,2-ditetradec-7-enoylglycerol + Diphosphate  (cytosol)
   Genes: cdsA [b0175]

16. CDP-Diacylglycerol pyrophostatase (n-C14:1), EC 3.6.1.26
   CDP-1,2-ditetradec-7-enoylglycerol + H2O → CMP C9H12N3O8P + 2 H+ + 1,2-ditetradec-7-enoyl-sn-glycerol 3-phosphate  (cytosol)
   Genes: cdh [b3918]

17. 1-octadecanoyl-sn-glycerol 3-phosphate O-acyltransferase (n-C18:0), EC 2.3.1.51
   1-octadecanoyl-sn-glycerol 3-phosphate + Octadecanoyl-ACP (n-C18:0ACP) → Acyl carrier protein + 1,2-dioctadecanoyl-sn-glycerol 3-phosphate  (cytosol)
   Genes: plsC [b3018]

18. CDP-diacylglycerol synthetase (n-C18:0), EC 2.7.7.41
   CTP C9H12N3O14P3 + H+ + 1,2-dioctadecanoyl-sn-glycerol 3-phosphate → CDP-1,2-dioctadecanoylglycerol + Diphosphate  (cytosol)
   Genes: cdsA [b0175]

19. CDP-Diacylglycerol pyrophostatase (n-C18:0), EC 3.6.1.26
   CDP-1,2-dioctadecanoylglycerol + H2O → CMP C9H12N3O8P + 2 H+ + 1,2-dioctadecanoyl-sn-glycerol 3-phosphate  (cytosol)
   Genes: cdh [b3918]

20. Glycerol-3-phosphate acyltransferase (C16:0), EC 2.3.1.15
   Glycerol 3-phosphate + Palmitoyl-ACP (n-C16:0ACP) → 1-hexadecanoyl-sn-glycerol 3-phosphate + Acyl carrier protein  (cytosol)
   Genes: acpP [b1094] and plsB [b4041]

21. 1-hexadecanoyl-sn-glycerol 3-phosphate O-acyltransferase (n-C16:0), EC 2.3.1.51
   1-hexadecanoyl-sn-glycerol 3-phosphate + Palmitoyl-ACP (n-C16:0ACP) → Acyl carrier protein + 1,2-dihexadecanoyl-sn-glycerol 3-phosphate  (cytosol)
   Genes: plsC [b3018]

22. CDP-diacylglycerol synthetase (n-C16:0), EC 2.7.7.41
   CTP C9H12N3O14P3 + H+ + 1,2-dihexadecanoyl-sn-glycerol 3-phosphate → CDP-1,2-dihexadecanoylglycerol + Diphosphate  (cytosol)
   Genes: cdsA [b0175]

23. CDP-Diacylglycerol pyrophostatase (n-C16:0), EC 3.6.1.26
   CDP-1,2-dihexadecanoylglycerol + H2O → CMP C9H12N3O8P + 2 H+ + 1,2-dihexadecanoyl-sn-glycerol 3-phosphate  (cytosol)
   Genes: cdh [b3918]

24. Phosphatidylglycerol synthase (n-C16:0), EC 2.7.8.5
   CDP-1,2-dihexadecanoylglycerol + Glycerol 3-phosphate → CMP C9H12N3O8P + H+ + Phosphatidylglycerophosphate (dihexadecanoyl, n-C16:0)  (cytosol)
   Genes: pgsA [b1912]

25. Phosphatidylglycerol phosphate phosphatase (n-C16:0), EC 3.1.3.27
   H2O + Phosphatidylglycerophosphate (dihexadecanoyl, n-C16:0) → Phosphatidylglycerol (dihexadecanoyl, n-C16:0) + Phosphate  (cytosol)
   Genes: pgpA [b0418] or pgpB [b1278]

26. Phosphatidylserine syntase (n-C16:0), EC 2.7.8.8
   CDP-1,2-dihexadecanoylglycerol + L-Serine → CMP C9H12N3O8P + H+ + Phosphatidylserine (dihexadecanoyl, n-C16:0)  (cytosol)
   Genes: pssA [b2585]

27. Phosphatidylserine decarboxylase (n-C16:0), EC 4.1.1.65
   H+ + Phosphatidylserine (dihexadecanoyl, n-C16:0) → CO2 + Phosphatidylethanolamine (dihexadecanoyl, n-C16:0)  (cytosol)
   Genes: psd [b4160]

28. Glycerol-3-phosphate acyltransferase (C16:1), EC 2.3.1.15
   Glycerol 3-phosphate + Cis-hexadec-9-enoyl-[acyl-carrier protein] (n-C16:1) → 1-hexadec-9-enoyl-sn-glycerol 3-phosphate + Acyl carrier protein  (cytosol)
   Genes: acpP [b1094] and plsB [b4041]

29. 1-hexadec-7-enoyl-sn-glycerol 3-phosphate O-acyltransferase (n-C16:1), EC 2.3.1.51
   1-hexadec-9-enoyl-sn-glycerol 3-phosphate + Cis-hexadec-9-enoyl-[acyl-carrier protein] (n-C16:1) → Acyl carrier protein + 1,2-dihexadec-9-enoyl-sn-glycerol 3-phosphate  (cytosol)
   Genes: plsC [b3018]

30. CDP-diacylglycerol synthetase (n-C16:1), EC 2.7.7.41
   CTP C9H12N3O14P3 + H+ + 1,2-dihexadec-9-enoyl-sn-glycerol 3-phosphate → CDP-1,2-dihexadec-9-enoylglycerol + Diphosphate  (cytosol)
   Genes: cdsA [b0175]

31. CDP-Diacylglycerol pyrophostatase (n-C16:1), EC 3.6.1.26
   CDP-1,2-dihexadec-9-enoylglycerol + H2O → CMP C9H12N3O8P + 2 H+ + 1,2-dihexadec-9-enoyl-sn-glycerol 3-phosphate  (cytosol)
   Genes: cdh [b3918]

32. Phosphatidylglycerol synthase (n-C16:1), EC 2.7.8.5
   CDP-1,2-dihexadec-9-enoylglycerol + Glycerol 3-phosphate → CMP C9H12N3O8P + H+ + Phosphatidylglycerophosphate (dihexadec-9-enoyl, n-C16:1)  (cytosol)
   Genes: pgsA [b1912]

33. Phosphatidylglycerol phosphate phosphatase (n-C16:1), EC 3.1.3.27
   H2O + Phosphatidylglycerophosphate (dihexadec-9-enoyl, n-C16:1) → Phosphatidylglycerol (dihexadec-9-enoyl, n-C16:1) + Phosphate  (cytosol)
   Genes: pgpA [b0418] or pgpB [b1278]

34. Phosphatidylserine syntase (n-C16:1), EC 2.7.8.8
   CDP-1,2-dihexadec-9-enoylglycerol + L-Serine → CMP C9H12N3O8P + H+ + Phosphatidylserine (dihexadec-9-enoyl, n-C16:1)  (cytosol)
   Genes: pssA [b2585]

35. Phosphatidylserine decarboxylase (n-C16:1), EC 4.1.1.65
   H+ + Phosphatidylserine (dihexadec-9-enoyl, n-C16:1) → CO2 + Phosphatidylethanolamine (dihexadec-9enoyl, n-C16:1)  (cytosol)
   Genes: psd [b4160]

36. Glycerol-3-phosphate acyltransferase (C18:1), EC 2.3.1.15
   Glycerol 3-phosphate + Cis-octadec-11-enoyl-[acyl-carrier protein] (n-C18:1) → 1-octadec-11-enoyl-sn-glycerol 3-phosphate + Acyl carrier protein  (cytosol)
   Genes: acpP [b1094] and plsB [b4041]

37. 1-octadec-7-enoyl-sn-glycerol 3-phosphate O-acyltransferase (n-C18:1), EC 2.3.1.51
   1-octadec-11-enoyl-sn-glycerol 3-phosphate + Cis-octadec-11-enoyl-[acyl-carrier protein] (n-C18:1) → Acyl carrier protein + 1,2-dioctadec-11-enoyl-sn-glycerol 3-phosphate  (cytosol)
   Genes: plsC [b3018]

38. CDP-diacylglycerol synthetase (n-C18:1), EC 2.7.7.41
   CTP C9H12N3O14P3 + H+ + 1,2-dioctadec-11-enoyl-sn-glycerol 3-phosphate → CDP-1,2-dioctadec-11-enoylglycerol + Diphosphate  (cytosol)
   Genes: cdsA [b0175]

39. CDP-Diacylglycerol pyrophostatase (n-C18:1), EC 3.6.1.26
   CDP-1,2-dioctadec-11-enoylglycerol + H2O → CMP C9H12N3O8P + 2 H+ + 1,2-dioctadec-11-enoyl-sn-glycerol 3-phosphate  (cytosol)
   Genes: cdh [b3918]

40. Phosphatidylglycerol synthase (n-C18:1), EC 2.7.8.5
   CDP-1,2-dioctadec-11-enoylglycerol + Glycerol 3-phosphate → CMP C9H12N3O8P + H+ + Phosphatidylglycerophosphate (dioctadec-11-enoyl, n-C18:1)  (cytosol)
   Genes: pgsA [b1912]

41. Phosphatidylglycerol phosphate phosphatase (n-C18:1), EC 3.1.3.27
   H2O + Phosphatidylglycerophosphate (dioctadec-11-enoyl, n-C18:1) → Phosphatidylglycerol (dioctadec-11-enoyl, n-C18:1) + Phosphate  (cytosol)
   Genes: pgpA [b0418] or pgpB [b1278]

42. Phosphatidylserine syntase (n-C18:1), EC 2.7.8.8
   CDP-1,2-dioctadec-11-enoylglycerol + L-Serine → CMP C9H12N3O8P + H+ + Phosphatidylserine (dioctadec-11-enoyl, n-C18:1)  (cytosol)
   Genes: pssA [b2585]

43. Phosphatidylserine decarboxylase (n-C18:1), EC 4.1.1.65
   H+ + Phosphatidylserine (dioctadec-11-enoyl, n-C18:1) → CO2 + Phosphatidylethanolamine (dioctadec-11-enoyl, n-C18:1)  (cytosol)
   Genes: psd [b4160]

44. Glycerophosphodiester phosphodiesterase (Glycerophosphocholine), EC 3.1.4.2, 3.1.4.46
   H2O + Sn-Glycero-3-phosphocholine → Choline C5H14NO + Glycerol 3-phosphate + H+  (periplasm)
   Genes: glpQ [b2239]

45. Glycerophosphodiester phosphodiesterase (Glycerophosphoethanolamine), EC 3.1.4.2, 3.1.4.46
   H2O + Sn-Glycero-3-phosphoethanolamine → Glycerol 3-phosphate + H+ + Ethanolamine  (periplasm)
   Genes: glpQ [b2239]

46. Glycerophosphodiester phosphodiesterase (Glycerophosphoserine), EC 3.1.4.46
   H2O + Glycerophosphoserine → Glycerol 3-phosphate + H+ + L-Serine  (periplasm)
   Genes: glpQ [b2239]

47. Glycerophosphodiester phosphodiesterase (Glycerophosphoglycerol), EC 3.1.4.46
   H2O + Glycerophosphoglycerol → Glycerol + Glycerol 3-phosphate + H+  (periplasm)
   Genes: glpQ [b2239]

48. Cardiolipin synthase (periplasmic, n-C16:0)
   2 Phosphatidylglycerol (dihexadecanoyl, n-C16:0) ⇌ Cardiolipin (tetrahexadecanoyl, n-C16:0) + Glycerol  (periplasm)
   Genes: clsB [b0789] or clsA [b1249]

49. Cardiolipin synthase (periplasmic, n-C16:1)
   2 Phosphatidylglycerol (dihexadec-9-enoyl, n-C16:1) ⇌ Cardiolipin (tetrahexadec-9-enoyl, n-C16:1) + Glycerol  (periplasm)
   Genes: clsB [b0789] or clsA [b1249]

50. Cardiolipin synthase (periplasmic, n-C18:1)
   2 Phosphatidylglycerol (dioctadec-11-enoyl, n-C18:1) ⇌ Cardiolipin (tetraoctadec-11-enoyl, n-C18:1) + Glycerol  (periplasm)
   Genes: clsB [b0789] or clsA [b1249]

51. Glycerophosphodiester phosphodiesterase (Glycerophosphoinositol), EC 3.1.4.44
   H2O + Sn-Glycero-3-phospho-1-inositol → Glycerol 3-phosphate + H+ + Myo-Inositol  (periplasm)
   Genes: glpQ [b2239]

52. Phosphatidylglycerol phosphate phosphatase (n-C14:0), EC 3.1.3.27
   H2O + Phosphatidylglycerophosphate (didodecanoyl, n-C12:0) → Phosphatidylglycerol (didodecanoyl, n-C12:0) + Phosphate  (cytosol)
   Genes: pgpA [b0418] or pgpB [b1278]

53. Phosphatidylglycerol phosphate phosphatase (periplasm, n-C14:0), EC 3.1.3.27
   H2O + Phosphatidylglycerophosphate (didodecanoyl, n-C12:0) → Phosphatidylglycerol (didodecanoyl, n-C12:0) + Phosphate  (periplasm)
   Genes: pgpA [b0418] or pgpB [b1278]

54. Phosphatidylglycerol phosphate phosphatase (n-C14:0)
   H2O + Phosphatidylglycerophosphate (ditetradecanoyl, n-C14:0) → Phosphatidylglycerol (ditetradecanoyl, n-C14:0) + Phosphate  (cytosol)
   Genes: pgpA [b0418] or pgpB [b1278]

55. Phosphatidylglycerol phosphate phosphatase (periplasm, n-C14:0)
   H2O + Phosphatidylglycerophosphate (ditetradecanoyl, n-C14:0) → Phosphatidylglycerol (ditetradecanoyl, n-C14:0) + Phosphate  (periplasm)
   Genes: pgpA [b0418] or pgpB [b1278]

56. Phosphatidylglycerol phosphate phosphatase (n-C14:1)
   H2O + Phosphatidylglycerophosphate (ditetradec-7-enoyl, n-C14:1) → Phosphatidylglycerol (ditetradec-7-enoyl, n-C14:1) + Phosphate  (cytosol)
   Genes: pgpA [b0418] or pgpB [b1278]

57. Phosphatidylglycerol phosphate phosphatase (periplasm, n-C14:1)
   H2O + Phosphatidylglycerophosphate (ditetradec-7-enoyl, n-C14:1) → Phosphatidylglycerol (ditetradec-7-enoyl, n-C14:1) + Phosphate  (periplasm)
   Genes: pgpA [b0418] or pgpB [b1278]

58. Phosphatidylglycerol phosphate phosphatase (periplasm, n-C16:0), EC 3.1.3.27
   H2O + Phosphatidylglycerophosphate (dihexadecanoyl, n-C16:0) → Phosphatidylglycerol (dihexadecanoyl, n-C16:0) + Phosphate  (periplasm)
   Genes: pgpA [b0418] or pgpB [b1278]

59. Phosphatidylglycerol phosphate phosphatase (periplasm, n-C16:1), EC 3.1.3.27
   H2O + Phosphatidylglycerophosphate (dihexadec-9-enoyl, n-C16:1) → Phosphatidylglycerol (dihexadec-9-enoyl, n-C16:1) + Phosphate  (periplasm)
   Genes: pgpA [b0418] or pgpB [b1278]

60. Phosphatidylglycerol phosphate phosphatase (n-C18:0), EC 3.1.3.27
   H2O + Phosphatidylglycerophosphate (dioctadecanoyl, n-C18:0) → Phosphatidylglycerol (dioctadecanoyl, n-C18:0) + Phosphate  (cytosol)
   Genes: pgpA [b0418] or pgpB [b1278]

61. Phosphatidylglycerol phosphate phosphatase (periplasm, n-C18:0), EC 3.1.3.27
   H2O + Phosphatidylglycerophosphate (dioctadecanoyl, n-C18:0) → Phosphatidylglycerol (dioctadecanoyl, n-C18:0) + Phosphate  (periplasm)
   Genes: pgpA [b0418] or pgpB [b1278]

62. Phosphatidylglycerol phosphate phosphatase (periplasm, n-C18:1), EC 3.1.3.27
   H2O + Phosphatidylglycerophosphate (dioctadec-11-enoyl, n-C18:1) → Phosphatidylglycerol (dioctadec-11-enoyl, n-C18:1) + Phosphate  (periplasm)
   Genes: pgpA [b0418] or pgpB [b1278]

63. Phosphatidylserine decarboxylase (n-C12:0), EC 4.1.1.65
   H+ + Phosphatidylserine (didodecanoyl, n-C12:0) → CO2 + Phosphatidylethanolamine (didodecanoyl, n-C12:0)  (cytosol)
   Genes: psd [b4160]

64. Phosphatidylserine decarboxylase (n-C14:0)
   H+ + Phosphatidylserine (ditetradecanoyl, n-C14:0) → CO2 + Phosphatidylethanolamine (ditetradecanoyl, n-C14:0)  (cytosol)
   Genes: psd [b4160]

65. Phosphatidylserine decarboxylase (n-C14:1)
   H+ + Phosphatidylserine (ditetradec-7-enoyl, n-C14:1) → CO2 + Phosphatidylethanolamine (ditetradec-7-enoyl, n-C14:1)  (cytosol)
   Genes: psd [b4160]

66. Phosphatidylserine decarboxylase (n-C18:0), EC 4.1.1.65
   H+ + Phosphatidylserine (dioctadecanoyl, n-C18:0) → CO2 + Phosphatidylethanolamine (dioctadecanoyl, n-C18:0)  (cytosol)
   Genes: psd [b4160]

Genes: plsX, acpP, plsC, cdh, clsB, clsA, cdsA, plsB, glpQ, pgpA, pgpB, pgsA, psd, pssA

Subsystem: Glycerophospholipid metabolism